1309.331 (emmamglass/PATHGENN): Selenocompound metabolism
Organism: Streptococcus mutans
6 reactions and 18 genes.
The model file names no subsystems; reactions are grouped by the subsystem or pathway that their identifiers have in BiGG, VMH, KEGG or MetaCyc, so a group may be only a fragment of its pathway.
Identifiers like taci:TDSAC_0959 are KEGG genes, often of other species, which seem to stand in for this genome's matching genes.

1. Hydrogen selenide:NADP+ oxidoreductase (rxn32752_c), EC 1.8.1.-, 1.8.1.9
   3 NADPH + Selenite + 4 H+ ⇌ 3 NADP + Selenide + 3 H2O  (cytosol)
   Genes: taci:TDSAC_0959 or smu:SMU_463 or cln:UPTC3659_1133 or ran:Riean_0106 or lfs:HFV01_06515 or hcv:FTV88_2844 or bprc:D521_1445

2. methaneselenol:NADP+ oxidoreductase (rxn16213_c), EC 1.8.1.9
   Methylselenic acid + 2 NADPH + 3 H+ ⇌ Methaneselenol + 2 H2O + 2 NADP  (cytosol)
   Genes: taci:TDSAC_0959 or smu:SMU_463 or cln:UPTC3659_1133 or ran:Riean_0106 or lfs:HFV01_06515 or hcv:FTV88_2844 or bprc:D521_1445

3. ATP:selenate adenylyltransferase (rxn23129_c), EC 2.7.7.4
   Selenate + ATP ⇌ Adenylylselenate + PPi  (cytosol)
   Genes: gao:A2G06_08380 or gdj:Gdia_3126 or fer:FNB15_04195 or bvl:BF3285c1_0489 or gur:Gura_3828

4. O-phosphorylhomoserine phosphate-lyase (adding selenocysteine) (rxn31264_c), EC 2.5.1.48
   O-Phosphorylhomoserine + Selenocysteine ⇌ Selenocystathionine + Phosphate  (cytosol)
   Genes: smc:SmuNN2025_0442

5. Selenocystathionine L-homocysteine-lyase (deaminating) (rxn03379_c), EC 4.4.1.8
   H2O + Selenocystathionine ⇌ NH3 + Pyruvate + Selenohomocysteine  (cytosol)
   Genes: fpe:Ferpe_0257 or smj:SMULJ23_0459

6. 5-methyltetrahydropteroyltri-L-glutamate:L-selenohomocysteine Se-methyltransferase (rxn16206_c), EC 2.1.1.13, 2.1.1.14
   5-Methyltetrahydropteroyltri-L-glutamate + Selenohomocysteine ⇌ Tetrahydropteroyltri-L-glutamate + Selenomethionine  (cytosol)
   Genes: daa:AKL17_2636 or smc:SmuNN2025_0623 or smu:SMU_873